Polycyclic aromatic hydrocarbon degradation in Mycoplasma hominis (strain ATCC 23114 / NBRC 14850 / NCTC 10111 / PG21)
Subsystem of Path2Models BMID000000141306, a genome-scale metabolic model of Mycoplasma hominis (strain ATCC 23114 / NBRC 14850 / NCTC 10111 / PG21). It holds 3 reactions and 1 gene.
The model assigns no subsystems; reactions are grouped by the KEGG pathway of their KEGG reaction, so a group may be only a fragment of its pathway. Arrows are two-way because the pipeline did not curate directions.

reaction | equation | compartment | EC | gene rule | PMID
MNXR59905_i: R05657 | 1-phenanthrol + CH3-R ⇌ L-argininium(1+) + 1-methoxyphenanthrene | intracellular | 2.1.1.- | MHO_4570 | -
MNXR61052_i: R09180 | CH3-R + 1-Hydroxy-6-methoxypyrene ⇌ 1,6-Dimethoxypyrene + L-argininium(1+) | intracellular | 2.1.1.- | MHO_4570 | -
MNXR18659_i: R09177 | H(+) + S-adenosyl-L-homocysteine + 1-Methoxypyrene ⇌ S-adenosyl-L-methionine + 1-Hydroxypyrene | intracellular | 2.1.1.- | MHO_4570 | -